One subsystem of AGORA2 Bacillus cereus VD214, a genome-scale metabolic model of Bacillus cereus VD214, version 2.01: 15 reactions and 39 genes.

1. 2-Hydroxybutyrate:NAD+ Oxidoreductase, EC 1.1.1.27
   2-Hydroxybutyrate + Nicotinamide adenine dinucleotide <=> 2-Oxobutanoate + proton + Nicotinamide adenine dinucleotide - reduced  (cytosol)
   Genes: WP_000715347.1 or WP_000715319.1 or IKI_RS22265 or IKI_RS21645 or IKI_RS06780 or WP_000828231.1

2. 2-Oxobutanoate formate lyase, EC 2.3.1.54
   2-Oxobutanoate + Coenzyme A => Formate + Propanoyl-CoA  (cytosol)
   Genes: IKI_RS27050

3. 2-Methylcitrate Synthase, EC 2.3.3.5
   Water + Oxaloacetate + Propanoyl-CoA => 2-methylcitrate(3-) + Coenzyme A + proton  (cytosol)
   Genes: IKI_RS08895 or IKI_RS03060

4. 2-methylcitrate dehydratase, EC 4.2.1.79
   2-methylcitrate(3-) => (Z)-but-2-ene-1,2,3-tricarboxylate + Water  (cytosol)
   Genes: WP_000598146.1 or IKI_RS08900

5. 2-Methylisocitrate Dehydratase, EC 4.2.1.99
   (Z)-but-2-ene-1,2,3-tricarboxylate + Water <=> (2S,3R)-3-hydroxybutane-1,2,3-tricarboxylate  (cytosol)
   Genes: IKI_RS14880

6. methylisocitrate lyase, EC 4.1.3.30
   (2S,3R)-3-hydroxybutane-1,2,3-tricarboxylate <=> Pyruvate + Succinate  (cytosol)
   Genes: IKI_RS08905 or WP_000312644.1

7. Malonyl CoA pyruvate carboxytransferase
   Malonyl-CoA + Pyruvate <=> Acetyl-CoA + Oxaloacetate  (cytosol)
   Genes: WP_000018838.1 or IKI_RS16710

8. S 2 Methyl 3 oxopropanoyl CoA pyruvate carboxyltransferase
   (S)-methylmalonyl-CoA(5-) + Pyruvate <=> Oxaloacetate + Propanoyl-CoA  (cytosol)
   Genes: IKI_RS16710 or WP_000018838.1

9. Phosphate acetyltransferase, EC 2.3.1.8
   hydrogenphosphate + Propanoyl-CoA => Coenzyme A + Propanoyl phosphate  (cytosol)
   Genes: IKI_RS24245 or WP_000067215.1

10. Propionate kinase, EC 2.7.2.1
   ADP + Propanoyl phosphate <=> ATP + Propionate  (cytosol)
   Genes: IKI_RS20460 or WP_000034585.1

11. Acetate Coenzyme A Ligase (ADP-Forming), EC 6.2.1.13
   ATP + Coenzyme A + Propionate => ADP + hydrogenphosphate + Propanoyl-CoA  (cytosol)
   Genes: unknown gene and IKI_RS20600

12. Acetoacetyl Coenzyme A:Acetate Coa-Transferase, EC 6.2.1.16
   Acetoacetate + ATP + Coenzyme A => Acetoacetyl-CoA + AMP + Diphosphate  (cytosol)
   Genes: IKI_RS09780 and (WP_000980193.1 or IKI_RS02960 or WP_000281987.1 or IKI_RS14940 or IKI_RS13935 or IKI_RS02050 or IKI_RS19895 or WP_001055206.1 or IKI_RS10815 or WP_000414726.1)

13. ATP:branched-chain-fatty-acid 1-phosphotransferase
   ATP + proton + Isobutyrate, 2-Methylpropanoate <=> 2-Methylpropanoyl phosphate + ADP  (cytosol)
   Genes: WP_000448019.1 or WP_000692465.1

14. 2-Hydroxybutane-1,2,4-tricarboxylate hydro-lyase
   Homocitrate <=> Water + cis-Homoaconitate (iAF692)  (cytosol)
   Genes: WP_000877704.1

15. 3-Oxopropanoate:NADP+ oxidoreductase (decarboxylating, CoA-acetylating)
   Coenzyme A + 3-oxopropanoate + Nicotinamide adenine dinucleotide phosphate <=> proton + Malonyl-CoA + Nicotinamide adenine dinucleotide phosphate - reduced  (cytosol)
   Genes: WP_000414844.1 or WP_000039420.1 or IKI_RS16265 or IKI_RS09325

Genes: WP_000715347.1, WP_000715319.1, IKI_RS22265, IKI_RS21645, IKI_RS06780, WP_000828231.1, IKI_RS09780, WP_000980193.1, IKI_RS02960, WP_000281987.1, IKI_RS14940, IKI_RS13935, IKI_RS02050, IKI_RS19895, WP_001055206.1, IKI_RS10815, WP_000414726.1, IKI_RS20600, WP_000448019.1, WP_000692465.1, WP_000018838.1, IKI_RS16710, WP_000598146.1, IKI_RS08900, WP_000877704.1, IKI_RS08905, WP_000312644.1, IKI_RS08895, IKI_RS03060, IKI_RS14880, WP_000414844.1, WP_000039420.1, IKI_RS16265, IKI_RS09325, IKI_RS27050, IKI_RS20460, WP_000034585.1, IKI_RS24245, WP_000067215.1

Subsystem: Propanoate metabolism